KBase model GCF_000577895.1: genome-scale metabolic model of Clostridium bornimense

The model has 1108 reactions, 1047 metabolites and 665 genes. Metabolites by compartment: cytosol 948, extracellular space 99.
The model file names no subsystems; reactions are grouped by the subsystem or pathway that their identifiers have in BiGG, VMH, KEGG or MetaCyc, so a group may be only a fragment of its pathway.

Subsystems (reactions, genes):
- Reactions with no subsystem: 248, 176
- Glycerophospholipid metabolism: 104, 17
- Exchange and demand reactions: 101, 0
- Pyrimidine metabolism: 54, 39
- Transport: 54, 46
- Purine metabolism: 47, 42
- Transport, Inner Membrane: 38, 44
- Porphyrin and chlorophyll metabolism: 33, 21
- Fatty acid biosynthesis: 20, 11
- Glycolysis / Gluconeogenesis: 19, 24
- Glycine, serine and threonine metabolism: 18, 33
- Phenylalanine, tyrosine and tryptophan biosynthesis: 18, 20
- Cysteine and methionine metabolism: 16, 20
- Arginine and proline metabolism: 16, 12
- Folate biosynthesis: 13, 11
- Ubiquinone and other terpenoid-quinone biosynthesis: 13, 10
- Fatty acid elongation: 12, 2
- Nicotinate and nicotinamide metabolism: 12, 11
- Amino sugar and nucleotide sugar metabolism: 12, 13
- Pantothenate and CoA biosynthesis: 11, 7
- Histidine metabolism: 11, 13
- Alanine, aspartate and glutamate metabolism: 11, 20
- Lysine biosynthesis: 10, 8
- Terpenoid backbone biosynthesis: 10, 8
- Riboflavin metabolism: 9, 5
- One carbon pool by folate: 9, 7
- Starch and sucrose metabolism: 8, 7
- Inorganic Ion Transport and Metabolism: 8, 17
- Valine, leucine and isoleucine biosynthesis: 8, 6
- Peptidoglycan biosynthesis: 7, 5
- Citrate cycle (TCA cycle): 7, 6
- Glyoxylate and dicarboxylate metabolism: 7, 7
- Thiamine metabolism: 7, 6
- Pentose phosphate pathway: 7, 9
- Pyruvate metabolism: 7, 7
- Vitamin B6 metabolism: 6, 5
- Oxidative Phosphorylation: 5, 3
- Cofactor and Prosthetic Group Biosynthesis: 5, 10
- Valine, leucine and isoleucine degradation: 5, 3
- Streptomycin biosynthesis: 4, 4
- Phenylalanine metabolism: 4, 6
- Nitrogen metabolism: 4, 9
- Glutathione metabolism: 3, 4
- Lysine degradation: 3, 2
- Fructose and mannose metabolism: 3, 3
- Galactose metabolism: 3, 7
- Propanoate metabolism: 3, 4
- Alternate Carbon Metabolism: 3, 4
- D-Glutamine and D-glutamate metabolism: 3, 3
- Transport, extracellular: 3, 3
- Butanoate metabolism: 3, 4
- beta-Alanine metabolism: 3, 3
- Cysteine Metabolism: 2, 3
- Methane metabolism: 2, 4
- Taurine and hypotaurine metabolism: 2, 2
- Fatty Acid Degradation: 2, 2
- Transport, Outer Membrane Porin: 2, 2
- Carbon fixation in photosynthetic organisms: 2, 3
- Aminobenzoate degradation: 2, 3
- Pentose and glucuronate interconversions: 2, 2
- superpathway of chorismate metabolism: 2, 1
- adenosylcobalamin biosynthesis II (aerobic): 2, 1
- D-Alanine metabolism: 2, 1
- long-chain fatty acid activation: 2, 2
- Valine, leucine, and isoleucine metabolism: 2, 1
- Glycerolipid metabolism: 2, 3
- Biosynthesis of siderophore group nonribosomal peptides: 1, 1
- Benzoate degradation: 1, 1
- S-adenosyl-L-methionine cycle I: 1, 1
- (aminomethyl)phosphonate degradation: 1, 2
- Methionine Metabolism: 1, 1
- Transport, Vacuolar: 1, 0
- Purine and Pyrimidine Biosynthesis: 1, 2
- poly(ribitol phosphate) wall teichoic acid biosynthesis I (B. subtilis): 1, 1
- Sulfur metabolism: 1, 2
- superpathway of phospholipid biosynthesis I (bacteria): 1, 1
- Peptidoglycan Metabolism: 1, 1
- Lipoic acid metabolism: 1, 1
- superoxide radicals degradation: 1, 1
- rubber biosynthesis: 1, 2
- molybdenum cofactor biosynthesis: 1, 1
- ATP biosynthesis: 1, 4
- Carbohydrates and related molecules: 1, 2
- aerobic respiration I (cytochrome c): 1, 2
- enterobacterial common antigen biosynthesis: 1, 1
- Channel-type facilitator: 1, 4
- Styrene degradation: 1, 1
- Nucleotide Metabolism: 1, 1
- superpathway of histidine, purine, and pyrimidine biosynthesis: 1, 2
- Tryptophan metabolism: 1, 1
- sedoheptulose bisphosphate bypass: 1, 3
- Alternate Carbon: 1, 1
- Fatty acid activation: 1, 2
- L-leucine degradation I: 1, 0
- Fatty acid synthesis: 1, 0
- L-lysine biosynthesis I: 1, 0
- Teichoic acid biosynthesis: 1, 0
- L-isoleucine degradation I: 1, 0

Biomass reaction GramPositiveBiomass auto biomass: 41.2914 ATP + 0.00793966 NAD + 0.00793966 NADP + 0.00793966 CoA + 0.00793966 FAD + 0.00793966 Pyridoxal phosphate + 0.00793966 S-Adenosyl-L-methionine + 0.261005 L-Glutamate + 0.00793966 Heme + 0.00793966 Mn2+ + 0.409331 Glycine + 0.00793966 Zn2+ + 0.267561 L-Alanine + 0.0424026 GTP + 0.323695 L-Lysine + 0.148326 L-Aspartate + 0.00793966 GSH + 0.00793966 Sulfate + 0.193398 L-Arginine + 0.0261242 CTP + 0.261005 L-Glutamine + 0.216753 L-Serine + 0.00793966 TPP + 0.00793966 Cu2+ + 0.113498 L-Methionine + 0.0282247 UTP + 0.00793966 Ca2+ + 0.0544956 L-Tryptophan + 0.176189 L-Phenylalanine + 41.257 H+ + 0.11104 L-Tyrosine + 0.056954 L-Cysteine + 0.00793966 Tetrahydrofolate + 0.00793966 Cl- + 0.34746 L-Leucine + 0.0189498 dATP + 0.00793966 Putrescine + 0.0819482 L-Histidine + 0.161028 L-Proline + 0.148326 L-Asparagine + 0.00793966 Co2+ + 0.307716 L-Valine + 0.186842 L-Threonine + 0.00793966 Calomide + 0.00793966 10-Formyltetrahydrofolate + 0.00793966 K+ + 0.00793966 Riboflavin + 0.00792933 dGTP + 0.00793966 Mg + 0.00793966 Spermidine + 0.270429 L-Isoleucine + 0.00793966 5-Methyltetrahydrofolate + 0.00792933 dCTP + 0.0189498 TTP + 0.00793966 Siroheme + 0.00180606 Bactoprenyl diphosphate + 0.00793966 Fe2+ + 0.00793966 fe3 + 0.00180606 tcam + 0.00793966 ACP + 0.00793966 2-Demethylmenaquinone 8 + 0.00793966 Menaquinone 8 + 0.00858713 phosphatidylethanolamine dioctadecanoyl + 0.00858713 Phosphatidylglycerol dioctadecanoyl + 0.00793966 Ubiquinone-8 + 0.00180606 Peptidoglycan polymer (n subunits) + 0.00180606 glycerol teichoic acid (n=45), linked, unsubstituted + 0.00180606 glycerol teichoic acid (n=45), linked, D-ala substituted + 0.00180606 glycerol teichoic acid (n=45), linked, glucose substituted + 0.00858713 Diisoheptadecanoylphosphatidylethanolamine + 0.00858713 Dianteisoheptadecanoylphosphatidylethanolamine + 0.00858713 Diisoheptadecanoylphosphatidylglycerol + 0.00858713 Dianteisoheptadecanoylphosphatidylglycerol + 0.00180606 Stearoyllipoteichoic acid (n=24), linked, unsubstituted + 0.00180606 Isoheptadecanoyllipoteichoic acid (n=24), linked, unsubstituted + 0.00180606 Anteisoheptadecanoyllipoteichoic acid (n=24), linked, unsubstituted + 0.00180606 Stearoyllipoteichoic acid (n=24), linked, glucose substituted + 0.00180606 Isoheptadecanoyllipoteichoic acid (n=24), linked, glucose substituted + 0.00180606 Anteisoheptadecanoyllipoteichoic acid (n=24), linked, glucose substituted + 0.00180606 Stearoyllipoteichoic acid (n=24), linked, N-acetyl-D-glucosamine + 0.00180606 Isoheptadecanoyllipoteichoic acid (n=24), linked, N-acetyl-D-glucosamine + 0.00180606 Anteisoheptadecanoyllipoteichoic acid (n=24), linked, N-acetyl-D-glucosamine + 0.00180606 Stearoyllipoteichoic acid (n=24), linked, D-alanine substituted + 0.00180606 Isoheptadecanoyllipoteichoic acid (n=24), linked, D-alanine substituted + 0.00180606 Anteisoheptadecanoyllipoteichoic acid (n=24), linked, D-alanine substituted + 0.00858713 Stearoylcardiolipin (B. subtilis) + 0.00858713 Isoheptadecanoylcardiolipin (B. subtilis) + 0.00858713 Anteisoheptadecanoylcardiolipin (B. subtilis) + Protein biosynthesis + DNA replication + RNA transcription => 45.354 H2O + 41.257 ADP + 41.2491 Phosphate + 0.184904 PPi + 0.00793966 Dimethylbenzimidazole + 0.00793966 Cobinamide + Biomass + 0.00793966 apo-ACP + 0.00722423 Peptidoglycan polymer (n-1 subunits)